Reactions with no subsystem in Streptococcus parauberis KCTC 11537
Subsystem of AGORA 1.03 Streptococcus parauberis KCTC 11537, a genome-scale metabolic model of Streptococcus parauberis KCTC 11537. It holds 8 reactions and 21 genes.

- ADP [cytosol] + 4 H+ [extracellular space] + phosphate [cytosol] → ATP [cytosol] + H2O [cytosol] + 3 H+ [cytosol]. ATP synthase (four protons for one ATP), encoded by (936154.3.peg.551 and 936154.3.peg.552 and 936154.3.peg.553 and 936154.3.peg.554 and 936154.3.peg.555 and 936154.3.peg.556 and 936154.3.peg.557 and 936154.3.peg.558 and 936154.3.peg.559) or (936154.3.peg.574 and 936154.3.peg.575 and 936154.3.peg.576 and 936154.3.peg.577 and 936154.3.peg.578 and 936154.3.peg.579 and 936154.3.peg.580 and 936154.3.peg.581).
- 2 H+ [cytosol] + 0.5 O2 [cytosol] + Ubiquinol-8 [cytosol] → H2O [cytosol] + 2 H+ [extracellular space] + Ubiquinone-8 [cytosol]. cytochrome oxidase bd (ubiquinol-8: 2 protons), encoded by 936154.3.peg.2058 and 936154.3.peg.2059.
- Hydrogen [cytosol] + 2 H+ [cytosol] + Ubiquinone-8 [cytosol] → 2 H+ [extracellular space] + Ubiquinol-8 [cytosol]. hydrogenase (ubiquinone-8: 2 protons), encoded by unknown genes and g.3766.peg.1278 and unknown genes.
- H+ + NADH + Ubiquinone-8 → NAD+ + Ubiquinol-8 in the cytosol. NADH dehydrogenase (ubiquinone-8 ), encoded by g.3766.peg.1323.
- 2-Demethylmenaquinone 8 + H+ + NADH → 2-Demethylmenaquinol 8 + NAD+ in the cytosol. NADH dehydrogenase (demethylmenaquinone-8 & 0 protons), encoded by g.3766.peg.1323.
- 2 H+ [cytosol] + Menaquinol 8 [cytosol] + 0.5 O2 [cytosol] → H2O [cytosol] + 2 H+ [extracellular space] + Menaquinone 8 [cytosol]. cytochrome oxidase bd (menaquinol-8: 2 protons), encoded by 936154.3.peg.2058 and 936154.3.peg.2059.
- H+ + Menaquinone 8 + NADH → Menaquinol 8 + NAD+ in the cytosol. NADH dehydrogenase (menaquinone-8 & 0 protons), encoded by g.3766.peg.1323.
- 0.0079397 10-Formyltetrahydrofolate + 0.0079397 2-Demethylmenaquinone 8 + 0.0079397 5-Methyltetrahydrofolate + 0.0079397 acyl carrier protein + 0.0018061 Peptidoglycan polymer (n subunits) + 0.0079397 Adenosylcobalamin + 0.0018061 Anteisoheptadecanoyllipoteichoic acid (n=24), linked, unsubstituted + 0.0018061 Anteisoheptadecanoyllipoteichoic acid (n=24), linked, N-acetyl-D-glucosamine + 0.0018061 Anteisoheptadecanoyllipoteichoic acid (n=24), linked, D-alanine substituted + 0.0018061 Anteisoheptadecanoyllipoteichoic acid (n=24), linked, glucose substituted + 0.26756 L-alanine + 0.0079397 S-Adenosyl-L-methionine + 0.1934 L-argininium(1+) + 0.14833 L-asparagine + 0.14833 L-aspartate(1-) + 41.2914 ATP + 0.0079397 calcium(2+) + 0.0079397 Chloride + 0.0085871 cardiolipin (tetraoctadecanoyl, n-C18:0) + 0.0085871 cardiolipin (14-methyl-hexadecanoyl, anteiso-C17) + 0.0085871 cardiolipin (15-methyl-hexadecanoyl, iso-C17) + 0.0079397 CoA + 0.0079397 Co2+ + 0.026124 CTP + 0.0079397 Cu2+ + 0.056954 L-cysteine + 0.017323 dATP + 0.0095543 dCTP + 0.0095543 dGTP + DNA replication + 0.017323 dTTP + 0.0079397 FAD + 0.0079397 Fe2+ + 0.0079397 Fe3+ + 0.26101 L-glutamine + 0.26101 L-glutamate(1-) + 0.40933 Glycine + 0.0018061 glycerol teichoic acid (n=45), linked, unsubstituted + 0.0018061 glycerol teichoic acid (n=45), linked, D-ala substituted + 0.0018061 glycerol teichoic acid (n=45), linked, glucose substituted + 0.0079397 Reduced glutathione + 0.042403 GTP + 41.257 H+ + 0.081948 L-histidine + 0.0018061 Isoheptadecanoyllipoteichoic acid (n=24), linked, unsubstituted + 0.0018061 Isoheptadecanoyllipoteichoic acid (n=24), linked, N-acetyl-D-glucosamine + 0.0018061 Isoheptadecanoyllipoteichoic acid (n=24), linked, D-alanine substituted + 0.0018061 Isoheptadecanoyllipoteichoic acid (n=24), linked, glucose substituted + 0.27043 L-isoleucine + 0.0079397 potassium + 0.34746 L-leucine + 0.3237 L-lysinium(1+) + 0.1135 L-methionine + 0.0079397 magnesium + 0.0079397 Mn2+ + 0.0079397 Menaquinone 8 + 0.0079397 NAD+ + 0.0079397 NADP+ + 0.0085871 phosphatidylethanolamine (dioctadecanoyl, n-C18:0) + 0.0085871 Phosphatidylethanolamine (14-methyl-hexadecanoyl, anteiso-C17) + 0.0085871 Phosphatidylethanolamine (15-methyl-hexadecanoyl, iso-C17) + 0.0085871 Phosphatidylglycerol (dioctadecanoyl, n-C18:0) + 0.0085871 Phosphatidylglycerol (14-methyl-hexadecanoyl, anteiso-C17) + 0.0085871 Phosphatidylglycerol (15-methyl-hexadecanoyl, iso-C17) + 0.17619 L-phenylalanine + 0.0079397 Protoheme + 0.16103 L-proline + Protein biosynthesis + 0.0079397 Putrescine + 0.0079397 Pyridoxal 5-phosphate + 0.0079397 Ubiquinone-8 + 0.0079397 Riboflavin + RNA transcription + 0.21675 L-serine + 0.0079397 Siroheme + 0.0079397 sulfate + 0.0079397 Spermidine + 0.0018061 Stearoyllipoteichoic acid (n=24), linked, unsubstituted + 0.0018061 Stearoyllipoteichoic acid (n=24), linked, N-acetyl-D-glucosamine + 0.0018061 Stearoyllipoteichoic acid (n=24), linked, D-alanine substituted + 0.0018061 Stearoyllipoteichoic acid (n=24), linked, glucose substituted + 0.0018061 minor teichoic acid (acetylgalactosamine glucose phosphate, n=30) + 0.0079397 5,6,7,8-Tetrahydrofolate + 0.0079397 Thiamine diphosphate + 0.18684 L-threonine + 0.054496 L-tryptophan + 0.11104 L-tyrosine + 0.0018061 Undecaprenyl diphosphate + 0.028225 UTP + 0.30772 L-valine + 0.0079397 Zinc → 0.0072242 Peptidoglycan polymer (n-1 subunits) + 41.257 ADP + 0.0079397 apoprotein + Produced biomass + 0.0079397 Cobinamide + 0.0079397 5,6-Dimethylbenzimidazole + 45.354 H2O + 41.2491 phosphate + 0.1849 Diphosphate in the cytosol. biomass067, no gene assigned.

Genes: 936154.3.peg.551, 936154.3.peg.552, 936154.3.peg.553, 936154.3.peg.554, 936154.3.peg.555, 936154.3.peg.556, 936154.3.peg.557, 936154.3.peg.558, 936154.3.peg.559, 936154.3.peg.574, 936154.3.peg.575, 936154.3.peg.576, 936154.3.peg.577, 936154.3.peg.578, 936154.3.peg.579, 936154.3.peg.580, 936154.3.peg.581, 936154.3.peg.2058, 936154.3.peg.2059, g.3766.peg.1278, g.3766.peg.1323